# Atrazine degradation - Pantoea vagans FDAARGOS_160
KEGG pathway pagg00791
Organism: Pantoea vagans FDAARGOS_160 (Prokaryotes > Bacteria > Enterobacteria > Pantoea)
Genes are placed on KEGG's reference pathway by orthology. The organism may not use every step.
Class: Metabolism > Xenobiotics biodegradation and metabolism

[Reactions]
Urea => Urea-1-carboxylate. ATP + Urea + HCO3- <=> ADP + Orthophosphate + Urea-1-carboxylate (R00774, EC 6.3.4.6). Catalysed by urea/guanidine carboxylase: uca (AL522_02055), uca (AL522_07245).
Urea-1-carboxylate => CO2. Urea-1-carboxylate + H2O <=> 2 CO2 + 2 Ammonia (R00005, EC 3.5.1.54). Catalysed by allophanate hydrolase: atzF (AL522_07250).
ATP + Guanidine + HCO3- <=> ADP + Orthophosphate + Carboxyguanidine (R13626, EC 6.3.4.26). Catalysed by urea/guanidine carboxylase: uca.
